One subsystem of SRR9221937.asm1 (Gibbons-Lab/2021_microbiome_course_data), a genome-scale metabolic model of an organism or community that the file does not name: 7 reactions and 7 genes.
The model file names no subsystems; reactions are grouped by the subsystem or pathway that their identifiers have in BiGG, VMH, KEGG or MetaCyc, so a group may be only a fragment of its pathway.

reaction | equation | compartment | EC | gene rule | PMID
Acyl-CoA dehydrogenase (butanoyl-CoA) | Crotonoyl-CoA + H+ + NADH => Butanoyl-CoA + NAD+ | cytosol | 1.3.1.44, 1.3.1.9, 1.3.99.2 | k141_185_23 or k141_237_25 | -
Acyl-CoA dehydrogenase (hexanoyl-CoA) | H+ + Trans-Hex-2-enoyl-CoA + NADH <=> Hexanoyl-CoA (n-C6:0CoA) + NAD+ | cytosol | 1.3.1.44 | k141_185_23 | -
Acyl-CoA dehydrogenase (octanoyl-CoA) | NAD+ + Octanoyl-CoA (n-C8:0CoA) <=> H+ + NADH + Trans-Oct-2-enoyl-CoA | cytosol | 1.3.99.3 | k141_185_23 | -
Fatty acid  CoA ligase  tetradecanoate | ATP + CoA + Tetradecanoate (n-C14:0) => AMP + Diphosphate + Tetradecanoyl-CoA (n-C14:0CoA) | cytosol | - | k141_107_23 or k141_202_1 | -
Acyl-CoA dehydrogenase (tetradecanoyl-CoA) | NAD+ + Tetradecanoyl-CoA (n-C14:0CoA) <=> H+ + NADH + Trans-Tetradec-2-enoyl-CoA | cytosol | 1.3.99.3 | k141_185_23 | -
3 hydroxyacyl CoA dehydratase  3 hydroxybutanoyl CoA | (S)-3-Hydroxybutanoyl-CoA <=> (R)-3-Hydroxybutyryl-CoA | cytosol | - | k141_135_12 or k141_237_24 | -
HBCH | (S)-3-Hydroxybutanoyl-CoA + 4 H+ => Crotonyl-CoA + H2O | cytosol | - | k141_237_23 | -

Genes: k141_185_23, k141_237_25, k141_107_23, k141_202_1, k141_135_12, k141_237_24, k141_237_23

Subsystem: Fatty Acid Degradation